One subsystem of Generated by homology with MetaCyc database (JunGeng/Microbiota-D3), a genome-scale metabolic model of Clostridiales bacterium: 3 reactions and 2 genes.

reaction | equation | compartment | EC | gene rule | PMID
GTP pyrophosphokinase | ATP + GTP → AMP + pppGpp | system | 2.7.6.5 | WP_025484401.1 | -
GDP diphosphokinase;GDP pyrophosphokinase | ATP + GDP → AMP + ppGpp | system | 2.7.6.5 | WP_025484401.1 | -
GDP kinase | ATP + GDP → ADP + GTP | system | 2.7.4.6 | WP_008726443.1 | -

Genes: WP_025484401.1, WP_008726443.1

Subsystem: ppGpp biosynthesis